214851.0 (lanl/friendlyNets): Glycerolipid metabolism
Organism: Subdoligranulum variabile
3 reactions and 5 genes.
The model file names no subsystems; reactions are grouped by the subsystem or pathway that their identifiers have in BiGG, VMH, KEGG or MetaCyc, so a group may be only a fragment of its pathway.

reaction | equation | compartment | EC | gene rule | PMID
ATP:glycerol 3-phosphotransferase | ATP + Glycerol → ADP + H+ + Glycerol-3-phosphate | cytosol | 2.7.1.30 | WP_007045511.1 or WP_007047763.1 | -
Glycerol:NAD+ oxidoreductase | NAD + Glycerol ⇌ NADH + H+ + D-Glyceraldehyde | cytosol | 1.1.1.-, 1.1.1.1, 1.1.1.21 | WP_007047738.1 or WP_040917851.1 | -
D-Glyceraldehyde:NAD+ oxidoreductase | H2O + NAD + D-Glyceraldehyde → NADH + 2 H+ + Glycerate | cytosol | 1.2.1.3 | WP_040917852.1 | -